vl2_transposed_filled_constrained (YahyaFarooqi/AntiGEM): Valine, leucine and isoleucine degradation
Organism: Bacillus subtilis subsp. subtilis str. 168
3 reactions and 4 genes.
The model file names no subsystems; reactions are grouped by the subsystem or pathway that their identifiers have in BiGG, VMH, KEGG or MetaCyc, so a group may be only a fragment of its pathway.

- 4-Methyl-2-oxopentanoate + Coenzyme A + Nicotinamide adenine dinucleotide <-> CO2 + Isovaleryl-CoA + Nicotinamide adenine dinucleotide - reduced in the cytosol. 2-oxoisovalerate dehydrogenase (acylating; 4-methyl-2-oxopentaoate) (EC 1.2.1.25), encoded by bkdAA [BSU24050] and bkdAB [BSU24040] and bkdB [BSU24030] and lpdV [BSU24060]. Rhea 25179, 25180; KEGG R01651; MetaNetX MNXR102172.
- 3-Methyl-2-oxobutanoate + Coenzyme A + Nicotinamide adenine dinucleotide -> CO2 + Isobutyryl-CoA + Nicotinamide adenine dinucleotide - reduced in the cytosol. 2-oxoisovalerate dehydrogenase (acylating; 3-methyl-2-oxobutanoate) (EC 1.2.1.25), encoded by bkdAA [BSU24050] and bkdAB [BSU24040] and bkdB [BSU24030] and lpdV [BSU24060]. Rhea 13997, 13999; KEGG R01210; MetaNetX MNXR102173.
- (S)-3-Methyl-2-oxopentanoate + Coenzyme A + Nicotinamide adenine dinucleotide -> 2-Methylbutanoyl-CoA + CO2 + Nicotinamide adenine dinucleotide - reduced in the cytosol. 2-oxoisovalerate dehydrogenase (acylating; 3-methyl-2-oxopentanoate) (EC 1.2.1.25), encoded by bkdAA [BSU24050] and bkdAB [BSU24040] and bkdB [BSU24030] and lpdV [BSU24060]. Rhea 30907, 30908; MetaNetX MNXR102174.

Genes: bkdAA, bkdAB, bkdB, lpdV